Lipoic acid metabolism in Methylibium petroleiphilum (strain PM1)
Subsystem of Path2Models BMID000000140793, a genome-scale metabolic model of Methylibium petroleiphilum (strain PM1). It holds 5 reactions and 3 genes.
The model assigns no subsystems; reactions are grouped by the KEGG pathway of their KEGG reaction, so a group may be only a fragment of its pathway. Arrows are two-way because the pipeline did not curate directions.

reaction | equation | compartment | EC | gene rule | PMID
MNXR60506_i: protein N6-(octanoyl)lysine:sulfur sulfurtransferase | 2 5'-deoxyadenosine + 2 L-methionine zwitterion + a [lipoyl-carrier protein] N6-lipoyl-L-lysine ⇌ 2 S-adenosyl-L-methionine + Protein N6-(octanoyl)lysine + 2 a sulfur acceptor | intracellular | 2.8.1.8 | Mpe_A0316 | -
MNXR48828_i: octanoyl-[acp]:protein N6-octanoyltransferase | apoprotein + octanoyl-[acyl-carrier protein] ⇌ Protein N6-(octanoyl)lysine + holo-[acyl-carrier protein] | intracellular | 2.3.1.181 | Mpe_A0315 | -
MNXR60508_i: lipoyl-[acp]:protein N6-lipoyltransferase | holo-[acyl-carrier protein] + a [lipoyl-carrier protein] N6-lipoyl-L-lysine ⇌ Lipoyl-[acp] + apoprotein | intracellular | 2.3.1.181 | Mpe_A0315 | -
MNXR60507_i: octanoyl-[acp]:sulfur sulfurtransferase | 2 5'-deoxyadenosine + 2 L-methionine zwitterion + Lipoyl-[acp] ⇌ 2 S-adenosyl-L-methionine + 2 a sulfur acceptor + octanoyl-[acyl-carrier protein] | intracellular | 2.8.1.8 | Mpe_A0316 | -
MNXR8719_i: ATP:lipoate adenylyltransferase | H(+) + lipoate + ATP ⇌ diphosphate(3-) + lipoyl-AMP(1-) | intracellular | 2.7.7.63 | MetaCyc_GHBE_1622_MONOMER | -

Genes: Mpe_A0316, Mpe_A0315, MetaCyc_GHBE_1622_MONOMER